A KEGG organism pathway
Organism: Psychrobacter sp. PRwf-1 (Prokaryotes > Bacteria > other Gammaproteobacteria > Psychrobacter)
Genes are placed on KEGG's reference pathway by orthology. The organism may not use every step.

Reaction sequence 1:
(1) L-Glutamate => gamma-L-Glutamyl-L-cysteine. ATP + L-Glutamate + L-Cysteine <=> ADP + Orthophosphate + gamma-L-Glutamyl-L-cysteine (R00894, EC 6.3.2.2). Catalysed by glutamate---cysteine ligase: PsycPRwf_0046.
(2) gamma-L-Glutamyl-L-cysteine => Glutathione. ATP + gamma-L-Glutamyl-L-cysteine + Glycine <=> ADP + Orthophosphate + Glutathione (R00497, EC 6.3.2.3). Catalysed by glutathione synthase: PsycPRwf_0522.

Further reactions:
  5-Oxoproline => L-Glutamate. ATP + 5-Oxoproline + 2 H2O <=> ADP + Orthophosphate + L-Glutamate (R00251, EC 3.5.2.9). Catalysed by 5-oxoprolinase (ATP-hydrolysing) subunit A: PsycPRwf_2226; 5-oxoprolinase (ATP-hydrolysing) subunit B: PsycPRwf_2224; 5-oxoprolinase (ATP-hydrolysing) subunit C: PsycPRwf_2225.
  NADPH + Glutathione disulfide => NADP+ + Glutathione. 2 Glutathione + NADP+ <=> Glutathione disulfide + NADPH + H+ (R00115, EC 1.8.1.7). Catalysed by glutathione reductase (NADPH): PsycPRwf_2004.
  Glutathione => Cys-Gly + L-Glutamate. Glutathione + H2O <=> Cys-Gly + L-Glutamate (R00494, EC 3.4.19.13). Catalysed by gamma-glutamyltranspeptidase / glutathione hydrolase: PsycPRwf_1373.
  Cys-Gly => Glycine + L-Cysteine. Cys-Gly + H2O <=> L-Cysteine + Glycine (R00899, EC 3.4.11.1, 3.4.11.2, 3.4.13.-). Catalysed by leucyl aminopeptidase: PsycPRwf_0053; aminopeptidase N: PsycPRwf_0920; dipeptidase D: PsycPRwf_1035.
  Glutathione + L-Amino acid => (5-L-Glutamyl)-L-amino acid + Cys-Gly. Glutathione + L-Amino acid <=> Cys-Gly + (5-L-Glutamyl)-L-amino acid (R01262, EC 2.3.2.2). Catalysed by gamma-glutamyltranspeptidase / glutathione hydrolase: PsycPRwf_1373.
  RX + Glutathione => R-S-Glutathione. RX + Glutathione <=> Halide + R-S-Glutathione (R03522, EC 2.5.1.18). Catalysed by glutathione S-transferase: PsycPRwf_0678, PsycPRwf_0874, PsycPRwf_1093, PsycPRwf_1435, PsycPRwf_1850.
  R-S-Glutathione => R-S-Cysteinylglycine + L-Glutamate. R-S-Glutathione + H2O <=> R-S-Cysteinylglycine + L-Glutamate (R03916, EC 2.3.2.2). Catalysed by gamma-glutamyltranspeptidase / glutathione hydrolase: PsycPRwf_1373.
  R-S-Cysteinylglycine => S-Substituted L-cysteine + Glycine. R-S-Cysteinylglycine + H2O <=> S-Substituted L-cysteine + Glycine (R04951, EC 3.4.11.1, 3.4.11.2, 3.4.13.-). Catalysed by leucyl aminopeptidase: PsycPRwf_0053; aminopeptidase N: PsycPRwf_0920; dipeptidase D: PsycPRwf_1035.
  NADP+ => NADPH. Isocitrate + NADP+ <=> 2-Oxoglutarate + CO2 + NADPH + H+ (R00267, EC 1.1.1.42). Catalysed by isocitrate dehydrogenase: PsycPRwf_2086, PsycPRwf_2087.
  L-Ornithine => Putrescine. L-Ornithine <=> Putrescine + CO2 (R00670, EC 4.1.1.17). Catalysed by ornithine decarboxylase: PsycPRwf_1157.

The pathway described above: Glutathione metabolism - Psychrobacter sp. PRwf-1
KEGG pathway prw00480
Class: Metabolism > Metabolism of other amino acids

Modules complete in this genome:
  Glutathione biosynthesis, glutamate => glutathione (M00118)
